One subsystem of Path2Models BMID000000141776, a genome-scale metabolic model of Erwinia billingiae (strain Eb661): 2 reactions and 4 genes.
The model assigns no subsystems; reactions are grouped by the KEGG pathway of their KEGG reaction, so a group may be only a fragment of its pathway. Arrows are two-way because the pipeline did not curate directions.

reaction | equation | compartment | EC | gene rule | PMID
acetaldehyde:NAD+ oxidoreductase (CoA-acetylating) | H(+) + NADH(2-) + acetyl-CoA(4-) <-> CoA + acetaldehyde + NAD(+) | intracellular | 1.2.1.10 | adhE or MetaCyc_GHYX_2393_MONOMER or MetaCyc_GHYX_2676_MONOMER | -
R03966 | (3E)-2-oxohex-3-enedioate <-> (3E)-2-oxohex-3-enedioate | intracellular | 5.3.2.-, 5.3.2.6 | EBC_RS13370 | -

Subsystem: Dioxin degradation